Oxidative Phosphorylation in an organism or community that the file does not name
Subsystem of SRR9220433.asm1 (Gibbons-Lab/2021_microbiome_course_data), a genome-scale metabolic model of an organism or community that the file does not name. It holds 60 reactions and 118 genes.
The model file names no subsystems; reactions are grouped by the subsystem or pathway that their identifiers have in BiGG, VMH, KEGG or MetaCyc, so a group may be only a fragment of its pathway.

reaction | equation | compartment | EC | gene rule | PMID
ATPS4rpp: ATP synthase (four protons for one ATP) (periplasm) | ADP [cytosol] + 4 H+ [periplasm] + Phosphate [cytosol] ⇌ ATP [cytosol] + H2O [cytosol] + 3 H+ [cytosol] | several | 3.6.3.14 | (k141_76_18 and k141_76_19 and k141_76_20 and k141_76_21 and k141_76_22 and k141_76_23 and k141_76_24 and k141_76_25) or (k141_76_17 and k141_76_18 and k141_76_19 and k141_76_20 and k141_76_21 and k141_76_22 and k141_76_23 and k141_76_24 and k141_76_25) | -
CA2abc: Calcium transport via ABC system | ATP [cytosol] + Calcium [extracellular space] + H2O [cytosol] → ADP [cytosol] + Calcium [cytosol] + H+ [cytosol] + Phosphate [cytosol] | several | 3.6.3.8 | k141_86_12 | -
CYO1b | 2 Ferrocytochrome c C42H53FeN8O6S2 + 0.5 O2 → 2 Ferricytochrome c C42H52FeN8O6S2 + H2O | cytosol | - | k141_123_63 and k141_123_64 | -
CYTBD: Cytochrome oxidase bd (ubiquinol-8: 2 protons) | 2 H+ [cytosol] + 0.5 O2 [cytosol] + Ubiquinol-8 [cytosol] → H2O [cytosol] + 2 H+ [extracellular space] + Ubiquinone-8 [cytosol] | several | - | k141_51_73 or (k141_113_22 and k141_51_73) or (k141_123_62 and k141_123_63 and k141_123_64 and k141_123_65 and k141_123_66 and k141_31_38 and k141_51_73) or (k141_123_62 and k141_123_63 and k141_123_64 and k141_123_65 and k141_123_66 and k141_51_72 and k141_51_73) | -
CYTBDpp: Cytochrome oxidase bd (ubiquinol-8: 2 protons) (periplasm) | 2 H+ [cytosol] + 0.5 O2 [cytosol] + Ubiquinol-8 [cytosol] → H2O [cytosol] + 2 H+ [periplasm] + Ubiquinone-8 [cytosol] | several | - | (k141_31_37 and k141_31_38) or (k141_51_72 and k141_51_73) or (k141_51_72 and k141_51_73 and k141_51_74) | -
CYTBO3_4pp: Cytochrome oxidase bo3 (ubiquinol-8: 4 protons) (periplasm) | 4 H+ [cytosol] + 0.5 O2 [cytosol] + Ubiquinol-8 [cytosol] → H2O [cytosol] + 4 H+ [periplasm] + Ubiquinone-8 [cytosol] | several | - | k141_123_62 and k141_123_63 and k141_123_64 and k141_123_65 | -
CYTCAA3pp: Cytochrome c oxidase aa3  2 protons1 electron    periplasm | 2 Ferrocytochrome c C42H53FeN8O6S2 [cytosol] + 2 H+ [cytosol] + 0.5 O2 [cytosol] → 2 Ferricytochrome c C42H52FeN8O6S2 [cytosol] + H2O [cytosol] + 2 H+ [periplasm] | several | - | k141_123_63 and k141_123_64 | -
FDH4pp: Formate dehydrogenase (quinone-8) (periplasm) | Formate [periplasm] + 2 H+ [cytosol] + Ubiquinone-8 [cytosol] → CO2 [periplasm] + H+ [periplasm] + Ubiquinol-8 [cytosol] | several | - | (k141_92_25 and k141_92_26) or (k141_24_20 and k141_24_21 and k141_24_22) or (k141_24_22 and k141_92_25 and k141_92_26) or (k141_92_25 and k141_92_26 and k141_92_27) | -
FDH4pp_1: Formate dehydrogenase (quinone-8) (periplasm) | Formate [periplasm] + 2 H+ [cytosol] + Ubiquinone-8 [cytosol] → CO2 [cytosol] + H+ [periplasm] + Ubiquinol-8 [cytosol] | several | 1.2.2.1 | (k141_24_20 and k141_24_21 and k141_24_22) or (k141_92_25 and k141_92_26 and k141_92_27) | -
G3PD5: Glycerol-3-phosphate dehydrogenase (ubiquinone-8) | Glycerol 3-phosphate + Ubiquinone-8 → Dihydroxyacetone phosphate + Ubiquinol-8 | cytosol | - | k141_27_113 or (k141_34_6 and k141_34_7) or (k141_34_6 and k141_34_7 and k141_34_8) | -
GLCDpp: Glucose dehydrogenase (ubiquinone-8 as acceptor) (periplasm) | D-Glucose [periplasm] + H2O [periplasm] + Ubiquinone-8 [cytosol] → D-Gluconate [periplasm] + H+ [periplasm] + Ubiquinol-8 [cytosol] | several | - | k141_45_147 or k141_59_50 | -
HYD1pp: Hydrogenase (ubiquinone-8: 2 protons) (periplasm) | Hydrogen [cytosol] + 2 H+ [cytosol] + Ubiquinone-8 [cytosol] → 2 H+ [periplasm] + Ubiquinol-8 [cytosol] | several | - | (k141_102_124 and k141_102_127) or (k141_31_43 and k141_31_44) or (k141_31_42 and k141_31_43 and k141_31_44) or (k141_102_124 and k141_102_125 and k141_102_126 and k141_102_127) or (k141_102_447 and k141_102_448 and k141_102_449 and k141_102_450 and k141_102_451 and k141_102_452) or (k141_102_447 and k141_102_448 and k141_102_449 and k141_102_451 and k141_102_452 and k141_112_221) | -
LDH_D2: D-lactate dehydrogenase | D-Lactate + Ubiquinone-8 → Pyruvate + Ubiquinol-8 | cytosol | - | k141_34_118 or (k141_102_149 and k141_102_150 and k141_102_151) | -
POX: Pyruvate oxidase | H2O + Pyruvate + Ubiquinone-8 → Acetate + CO2 + Ubiquinol-8 | cytosol | - | k141_59_12 | -
L_LACD2: L-Lactate dehydrogenase (ubiquinone) | L-Lactate + Ubiquinone-8 → Pyruvate + Ubiquinol-8 | cytosol | 1.1.2.3 | k141_62_4 or (k141_98_43 and k141_98_44 and k141_98_45) | -
NADH16pp: NADH dehydrogenase (ubiquinone-8 & 3 protons) (periplasm) | 4 H+ [cytosol] + NADH [cytosol] + Ubiquinone-8 [cytosol] → 3 H+ [periplasm] + NAD+ [cytosol] + Ubiquinol-8 [cytosol] | several | 1.6.5.3 | (k141_112_26 and k141_112_27 and k141_112_28 and k141_112_29 and k141_112_30 and k141_112_31 and k141_112_33 and k141_112_34 and k141_112_35 and k141_112_36 and k141_112_37) or (k141_112_25 and k141_112_26 and k141_112_27 and k141_112_28 and k141_112_29 and k141_112_30 and k141_112_31 and k141_112_32 and k141_112_33 and k141_112_34 and k141_112_35 and k141_112_36 and k141_112_37) | -
NADH5: NADH dehydrogenase (ubiquinone-8 ) | H+ + NADH + Ubiquinone-8 → NAD+ + Ubiquinol-8 | cytosol | - | k141_112_25 or k141_31_20 or k141_45_73 or k141_74_83 or k141_76_43 or (k141_112_25 and k141_112_26 and k141_112_27 and k141_112_28 and k141_112_29 and k141_112_30 and k141_112_31 and k141_112_32 and k141_112_33 and k141_112_34 and k141_112_35 and k141_112_36 and k141_112_37) or (k141_112_25 and k141_112_26 and k141_112_27 and k141_112_28 and k141_112_29 and k141_112_30 and k141_112_31 and k141_112_32 and k141_112_33 and k141_112_34 and k141_112_35 and k141_112_36 and k141_112_37 and k141_74_83) | -
NADPHQR2: NADPH Quinone Reductase (Ubiquinone-8) | H+ + NADPH + Ubiquinone-8 → NADP+ + Ubiquinol-8 | cytosol | - | k141_102_101 or k141_66_115 | -
NADTRHD: NAD transhydrogenase | NAD+ + NADPH → NADH + NADP+ | cytosol | 1.6.1.1, 1.6.1.2, 1.6.1.3 | k141_42_367 or k141_92_96 or (k141_42_367 and k141_42_368) | -
NO3R1: Nitrate reductase (Ubiquinol-8) | 2 H+ [cytosol] + Nitrate [cytosol] + Ubiquinol-8 [cytosol] → H2O [cytosol] + 2 H+ [extracellular space] + Nitrite [cytosol] + Ubiquinone-8 [cytosol] | several | - | k141_25_62 or (k141_24_29 and k141_24_30 and k141_24_32) | -
NTRIR2x: Nitrite Reductase (NADH) | 5 H+ + 3 NADH + Nitrite → 2 H2O + 3 NAD+ + Ammonium | cytosol | 1.7.1.15, 1.7.1.4 | k141_27_168 or (k141_27_167 and k141_27_168) | -
NO3R1pp: Nitrate reductase (Ubiquinol-8) (periplasm) | 2 H+ [cytosol] + Nitrate [cytosol] + Ubiquinol-8 [cytosol] → H2O [cytosol] + 2 H+ [periplasm] + Nitrite [cytosol] + Ubiquinone-8 [cytosol] | several | - | (k141_24_29 and k141_24_30 and k141_24_31 and k141_24_32) or (k141_25_62 and k141_25_63 and k141_25_64 and k141_25_65) | -
PPK: Polyphosphate kinase | ATP + Phosphate → ADP + Diphosphate | cytosol | - | k141_112_235 | -
PPK2: Polyphosphate kinase | ATP + Diphosphate → ADP + Inorganic triphosphate | cytosol | - | k141_112_235 | -
QMO2: Quinol monooxygenase (Ubiquinol-8) | 2 O2 + Ubiquinol-8 → 2 H+ + 2 Superoxide anion + Ubiquinone-8 | cytosol | - | k141_102_100 | -
SUCD4: Succinate dehyrdogenase | FADH2 + Ubiquinone-8 → FAD + Ubiquinol-8 | cytosol | - | k141_45_69 or (k141_51_52 and k141_51_53 and k141_51_54 and k141_51_55) | -
SUCDi: Succinate dehydrogenase (irreversible) | Ubiquinone-8 + Succinate → Fumarate + Ubiquinol-8 | cytosol | - | (k141_51_54 and k141_51_55) or (k141_51_52 and k141_51_54 and k141_51_55) or (k141_51_52 and k141_51_53 and k141_51_54 and k141_51_55) | -
TETDHpp3: Tetrathionate Dehydrogenase ubiquinone 8  periplasm | Ubiquinol-8 [cytosol] + Tetrathionate [periplasm] → 2 H+ [periplasm] + Ubiquinone-8 [cytosol] + 2 Thiosulfate [periplasm] | several | - | k141_66_93 | -
TSULDHpp1: Thiosulfate Dehydrogenase menaquinone 8  periplasm | 2 H+ [periplasm] + Menaquinol 8 [cytosol] + Thiosulfate [periplasm] → Hydrogen sulfide [periplasm] + 2 H+ [cytosol] + Menaquinone 8 [cytosol] + Sulfite [periplasm] | several | - | k141_113_29 and k141_42_299 and k141_42_300 | -
FDH5pp: Formate Dehydrogenase (menaquinone-8) (periplasm) | Formate [periplasm] + 2 H+ [cytosol] + Menaquinone 8 [cytosol] → CO2 [periplasm] + H+ [periplasm] + Menaquinol 8 [cytosol] | several | - | (k141_92_25 and k141_92_26) or (k141_24_20 and k141_24_21 and k141_24_22) or (k141_24_22 and k141_92_25 and k141_92_26) or (k141_92_25 and k141_92_26 and k141_92_27) | -
CYTBD2pp: Cytochrome oxidase bd (menaquinol-8: 2 protons) (periplasm) | 2 H+ [cytosol] + Menaquinol 8 [cytosol] + 0.5 O2 [cytosol] → H2O [cytosol] + 2 H+ [periplasm] + Menaquinone 8 [cytosol] | several | - | (k141_31_37 and k141_31_38) or (k141_51_72 and k141_51_73) or (k141_113_21 and k141_113_22 and k141_51_72 and k141_51_73) | -
FDH5pp_1: Formate Dehydrogenase (menaquinone-8) (periplasm) | Formate [periplasm] + 2 H+ [cytosol] + Menaquinone 8 [cytosol] → CO2 [cytosol] + H+ [periplasm] + Menaquinol 8 [cytosol] | several | 1.2.2.1 | (k141_24_20 and k141_24_21 and k141_24_22) or (k141_92_25 and k141_92_26 and k141_92_27) | -
DMSOR1pp: Dimethyl sulfoxide reductase (Menaquinol 8) (periplasm) | Dimethyl sulfoxide [periplasm] + Menaquinol 8 [cytosol] → Dimethyl sulfide [periplasm] + H2O [periplasm] + Menaquinone 8 [cytosol] | several | - | k141_113_30 or k141_42_96 or (k141_113_29 and k141_113_30) or (k141_42_95 and k141_42_96) or (k141_113_29 and k141_113_30 and k141_113_31) or (k141_113_30 and k141_42_380 and k141_42_382 and k141_42_383) | -
G3PD6: Glycerol-3-phosphate dehydrogenase (menaquinone-8) | Glycerol 3-phosphate + Menaquinone 8 → Dihydroxyacetone phosphate + Menaquinol 8 | cytosol | - | k141_27_113 or (k141_34_6 and k141_34_7) or (k141_34_6 and k141_34_7 and k141_34_8) | -
NO3R2: Nitrate reductase (Menaquinol-8) | 2 H+ [cytosol] + Menaquinol 8 [cytosol] + Nitrate [cytosol] → H2O [cytosol] + 2 H+ [extracellular space] + Menaquinone 8 [cytosol] + Nitrite [cytosol] | several | - | k141_24_29 and k141_24_30 and k141_24_32 and k141_25_62 | -
HYD2pp: Hydrogenase (menaquinone8: 2 protons) (periplasm) | Hydrogen [cytosol] + 2 H+ [cytosol] + Menaquinone 8 [cytosol] → 2 H+ [periplasm] + Menaquinol 8 [cytosol] | several | - | (k141_102_124 and k141_102_127) or (k141_31_43 and k141_31_44) or (k141_31_42 and k141_31_43 and k141_31_44) or (k141_102_124 and k141_102_125 and k141_102_126 and k141_102_127) | -
NO3R2pp: Nitrate reductase (Menaquinol-8) (periplasm) | 2 H+ [cytosol] + Menaquinol 8 [cytosol] + Nitrate [cytosol] → H2O [cytosol] + 2 H+ [periplasm] + Menaquinone 8 [cytosol] + Nitrite [cytosol] | several | - | (k141_25_62 and k141_25_63) or (k141_25_62 and k141_25_63 and k141_25_65) or (k141_24_29 and k141_24_30 and k141_24_31 and k141_24_32) or (k141_25_62 and k141_25_63 and k141_25_64 and k141_25_65) | -
L_LACD3: L-Lactate dehydrogenase (menaquinone) | L-Lactate + Menaquinone 8 → Menaquinol 8 + Pyruvate | cytosol | 1.1.2.3 | k141_62_4 or (k141_98_43 and k141_98_44 and k141_98_45) | -
QMO3: Quinol monooxygenase (menaquinol 8) | Menaquinol 8 + 2 O2 → 2 H+ + Menaquinone 8 + 2 Superoxide anion | cytosol | - | k141_102_100 | -
NADH10: NADH dehydrogenase (menaquinone-8 & 0 protons) | H+ + Menaquinone 8 + NADH → Menaquinol 8 + NAD+ | cytosol | - | k141_31_20 or k141_45_73 or k141_74_83 or k141_76_43 or (k141_102_452 and k141_112_25 and k141_112_26 and k141_112_27 and k141_112_28 and k141_112_29 and k141_112_32 and k141_112_33 and k141_112_35 and k141_112_36) or (k141_112_25 and k141_112_26 and k141_112_27 and k141_112_28 and k141_112_29 and k141_112_30 and k141_112_31 and k141_112_32 and k141_112_33 and k141_112_34 and k141_112_35 and k141_112_36 and k141_112_37) or (k141_112_25 and k141_112_26 and k141_112_27 and k141_112_28 and k141_112_29 and k141_112_30 and k141_112_31 and k141_112_32 and k141_112_33 and k141_112_34 and k141_112_35 and k141_112_36 and k141_112_37 and k141_74_83) | -
TETDHpp1: Tetrathionate Dehydrogenase menaquinone 8  periplasm | Menaquinol 8 [cytosol] + Tetrathionate [periplasm] → 2 H+ [periplasm] + Menaquinone 8 [cytosol] + 2 Thiosulfate [periplasm] | several | - | k141_66_93 | -
NADH17pp: NADH dehydrogenase (menaquinone-8 & 3 protons) (periplasm) | 4 H+ [cytosol] + Menaquinone 8 [cytosol] + NADH [cytosol] → 3 H+ [periplasm] + Menaquinol 8 [cytosol] + NAD+ [cytosol] | several | 1.6.5.3 | (k141_112_26 and k141_112_27 and k141_112_28 and k141_112_29 and k141_112_30 and k141_112_31 and k141_112_33 and k141_112_34 and k141_112_35 and k141_112_36 and k141_112_37) or (k141_112_25 and k141_112_26 and k141_112_27 and k141_112_28 and k141_112_29 and k141_112_30 and k141_112_31 and k141_112_32 and k141_112_33 and k141_112_34 and k141_112_35 and k141_112_36 and k141_112_37) | -
TMAOR1pp: Trimethylamine N-oxide reductase (menaquinol 8) (periplasm) | H+ [periplasm] + Menaquinol 8 [cytosol] + Trimethylamine N-oxide [periplasm] → H2O [periplasm] + Menaquinone 8 [cytosol] + Trimethylamine [periplasm] | several | - | k141_42_96 or (k141_31_27 and k141_31_28) or (k141_42_95 and k141_42_96) | -
NADPHQR3: NADPH Quinone Reductase (Menaquinone-8) | H+ + Menaquinone 8 + NADPH → Menaquinol 8 + NADP+ | cytosol | - | k141_102_101 or k141_31_20 or (k141_112_201 and k141_112_32) | -
TSULDHpp2: Thiosulfate Dehydrogenase Demethylmenaquinol 8  periplasm | 2-Demethylmenaquinol 8 [cytosol] + 2 H+ [periplasm] + Thiosulfate [periplasm] → 2-Demethylmenaquinone 8 [cytosol] + Hydrogen sulfide [periplasm] + 2 H+ [cytosol] + Sulfite [periplasm] | several | - | k141_113_29 and k141_42_299 and k141_42_300 | -
G3PD7: Glycerol-3-phosphate dehydrogenase (demethylmenaquinone-8) | 2-Demethylmenaquinone 8 + Glycerol 3-phosphate → 2-Demethylmenaquinol 8 + Dihydroxyacetone phosphate | cytosol | 1.1.99.5 | (k141_34_6 and k141_34_7) or (k141_34_6 and k141_34_7 and k141_34_8) | -
DMSOR2pp: Dimethyl sulfoxide reductase (Demethylmenaquinol 8) (periplasm) | 2-Demethylmenaquinol 8 [cytosol] + Dimethyl sulfoxide [periplasm] → 2-Demethylmenaquinone 8 [cytosol] + Dimethyl sulfide [periplasm] + H2O [periplasm] | several | - | k141_113_30 or k141_42_96 or (k141_113_29 and k141_113_30) or (k141_42_95 and k141_42_96) or (k141_113_29 and k141_113_30 and k141_113_31) | -
HYD3pp: Hydrogenase (Demethylmenaquinone-8: 2 protons) (periplasm) | 2-Demethylmenaquinone 8 [cytosol] + Hydrogen [cytosol] + 2 H+ [cytosol] → 2-Demethylmenaquinol 8 [cytosol] + 2 H+ [periplasm] | several | 1.18.99.1 | (k141_102_124 and k141_102_127) or (k141_31_43 and k141_31_44) or (k141_31_42 and k141_31_43 and k141_31_44) or (k141_102_124 and k141_102_125 and k141_102_126 and k141_102_127) | -
TETDHpp2: Tetrathionate Dehydrogenase Demethylmenaquinol 8 periplasm | 2-Demethylmenaquinol 8 [cytosol] + Tetrathionate [periplasm] → 2-Demethylmenaquinone 8 [cytosol] + 2 H+ [periplasm] + 2 Thiosulfate [periplasm] | several | - | k141_66_93 | -
NADH18pp: NADH dehydrogenase (demethylmenaquinone-8 & 3 protons) (periplasm) | 2-Demethylmenaquinone 8 [cytosol] + 4 H+ [cytosol] + NADH [cytosol] → 2-Demethylmenaquinol 8 [cytosol] + 3 H+ [periplasm] + NAD+ [cytosol] | several | 1.6.5.3 | (k141_112_26 and k141_112_27 and k141_112_28 and k141_112_29 and k141_112_30 and k141_112_31 and k141_112_33 and k141_112_34 and k141_112_35 and k141_112_36 and k141_112_37) or (k141_112_25 and k141_112_26 and k141_112_27 and k141_112_28 and k141_112_29 and k141_112_30 and k141_112_31 and k141_112_32 and k141_112_33 and k141_112_34 and k141_112_35 and k141_112_36 and k141_112_37) | -
TMAOR2pp: Trimethylamine N-oxide reductase (demethylmenaquinol 8) (periplasm) | 2-Demethylmenaquinol 8 [cytosol] + H+ [periplasm] + Trimethylamine N-oxide [periplasm] → 2-Demethylmenaquinone 8 [cytosol] + H2O [periplasm] + Trimethylamine [periplasm] | several | - | k141_42_96 or (k141_31_27 and k141_31_28) or (k141_42_95 and k141_42_96) | -
NADH9: NADH dehydrogenase (demethylmenaquinone-8 & 0 protons) | 2-Demethylmenaquinone 8 + H+ + NADH → 2-Demethylmenaquinol 8 + NAD+ | cytosol | - | k141_31_20 or k141_45_73 or k141_74_83 or k141_76_43 or (k141_102_452 and k141_112_25 and k141_112_26 and k141_112_27 and k141_112_28 and k141_112_29 and k141_112_32 and k141_112_33 and k141_112_35 and k141_112_36) or (k141_112_25 and k141_112_26 and k141_112_27 and k141_112_28 and k141_112_29 and k141_112_30 and k141_112_31 and k141_112_32 and k141_112_33 and k141_112_34 and k141_112_35 and k141_112_36 and k141_112_37) or (k141_112_25 and k141_112_26 and k141_112_27 and k141_112_28 and k141_112_29 and k141_112_30 and k141_112_31 and k141_112_32 and k141_112_33 and k141_112_34 and k141_112_35 and k141_112_36 and k141_112_37 and k141_74_83) | -
NADPHQR4: NADPH Quinone Reductase (2-Demethylmenaquinone-8) | 2-Demethylmenaquinone 8 + H+ + NADPH → 2-Demethylmenaquinol 8 + NADP+ | cytosol | - | k141_102_101 | -
TSULDHpp3: Thiosulfate Dehydrogenase ubiquinone 8  periplasm | 2 H+ [periplasm] + Ubiquinol-8 [cytosol] + Thiosulfate [periplasm] → Hydrogen sulfide [periplasm] + 2 H+ [cytosol] + Ubiquinone-8 [cytosol] + Sulfite [periplasm] | several | - | k141_113_29 and k141_42_299 and k141_42_300 | -
THD2: NAD(P) transhydrogenase | 2 H+ [extracellular space] + NADH [cytosol] + NADP+ [cytosol] → 2 H+ [cytosol] + NAD+ [cytosol] + NADPH [cytosol] | several | 1.6.1.1 | k141_92_96 | -
THD2pp: NAD(P) transhydrogenase (periplasm) | 2 H+ [periplasm] + NADH [cytosol] + NADP+ [cytosol] → 2 H+ [cytosol] + NAD+ [cytosol] + NADPH [cytosol] | several | 1.6.1.1 | k141_92_96 or (k141_42_367 and k141_42_368) | -
TRDR: Thioredoxin reductase (NADPH) | H+ + NADPH + Oxidized thioredoxin → NADP+ + Reduced thioredoxin | cytosol | 1.6.4.5, 1.8.1.9 | k141_101_6 or k141_113_23 or k141_27_32 or k141_32_42 or k141_56_17 or k141_58_47 or (k141_101_6 and k141_113_23) or (k141_113_23 and k141_56_17) or (k141_27_32 and k141_56_17) | -
TTONR2pp: Trithionate Reductase | Ubiquinol-8 [cytosol] + Trithionate [extracellular space] → 4 H+ [cytosol] + Ubiquinone-8 [cytosol] + Sulfite [extracellular space] + Thiosulfate [extracellular space] | several | - | k141_66_93 | -
CRNCBCT: Crotonobetainyl-CoA: carnitine CoA transferase | L-Carnitine + Crotonobetainyl-CoA ⇌ L-Carnitinyl-CoA + Crotonobetaine | cytosol | 2.8.3.21 | k141_45_65 | -
CRNCDH: Carnityl-CoA dehydratse | L-Carnitinyl-CoA ⇌ Crotonobetainyl-CoA + H2O | cytosol | 4.2.1.149 | k141_45_63 | -